One subsystem of SRR9274601.asm1 (Gibbons-Lab/2021_microbiome_course_data), a genome-scale metabolic model of an organism or community that the file does not name: 17 reactions and 21 genes.
The model file names no subsystems; reactions are grouped by the subsystem or pathway that their identifiers have in BiGG, VMH, KEGG or MetaCyc, so a group may be only a fragment of its pathway.

1. AADb
   Acetate + ATP <-> Acetyl-adenylate + Diphosphate  (cytosol)
   Genes: k141_7_64

2. AADa
   Acetyl-adenylate + Coenzyme A <-> Acetyl-CoA + AMP  (cytosol)
   Genes: k141_7_64

3. Acetaldehyde dehydrogenase (acetylating), EC 1.2.1.10
   Acetaldehyde + Coenzyme A + Nicotinamide adenine dinucleotide <-> Acetyl-CoA + H+ + Nicotinamide adenine dinucleotide - reduced  (cytosol)
   Genes: k141_154_184 or k141_7_77

4. Phosphotransacetylase, EC 2.3.1.8
   Acetyl-CoA + Phosphate <-> Acetyl phosphate + Coenzyme A  (cytosol)
   Genes: k141_178_93 or k141_64_173

5. Acetate kinase, EC 2.7.2.1, 2.7.2.15
   Acetate + ATP <-> Acetyl phosphate + ADP  (cytosol)
   Genes: k141_162_14 or k141_64_174

6. Succinyl-CoA:acetate CoA transferase, EC 2.8.3.18
   Acetate + Succinyl-CoA <-> Acetyl-CoA + Succinate  (cytosol)
   Genes: k141_265_33

7. 2-alpha-Hydroxyethylthiamine diphosphate lipoamide
   Hydroxy ethyl Thiamin diphosphate + Lipoamide <-> S-Acetyldihydrolipoamide + Thiamine diphosphate  (cytosol)
   Genes: k141_127_130

8. Acetyl-CoA synthetase, EC 6.2.1.1
   Acetate + ATP + Coenzyme A -> Acetyl-CoA + AMP + Diphosphate  (cytosol)
   Genes: k141_7_64

9. Aldose reductase (acetol)
   Acetol cytosol + H+ + Nicotinamide adenine dinucleotide phosphate - reduced -> (S)-Propane-1,2-diol + Nicotinamide adenine dinucleotide phosphate  (cytosol)

10. D-lactate dehydrogenase, EC 1.1.1.28
   D-Lactate + Nicotinamide adenine dinucleotide <-> H+ + Nicotinamide adenine dinucleotide - reduced + Pyruvate  (cytosol)
   Genes: k141_90_19

11. Pyruvate formate lyase, EC 2.3.1.54
   Coenzyme A + Pyruvate -> Acetyl-CoA + Formate  (cytosol)
   Genes: k141_136_15 or k141_230_10 or (k141_230_10 and k141_230_11)

12. Pyruvate flavodoxin oxidoreductase, EC 1.2.7.-, 1.2.7.1
   Coenzyme A + Flavodoxin (oxidized) - obsolete + H+ + Pyruvate -> Acetyl-CoA + CO2 + Flavodoxin (reduced) - obsolete  (cytosol)
   Genes: k141_184_59 or (k141_184_59 and k141_204_52)

13. Sodium transport out via ABC system, EC 3.6.3.15, 3.6.3.7
   ATP [cytosol] + H2O [cytosol] + Sodium [cytosol] -> ADP [cytosol] + H+ [cytosol] + Sodium [extracellular space] + Phosphate [cytosol]
   Genes: k141_80_30 or (k141_204_114 and k141_204_115)

14. Oxaloacetate decarboxylase, EC 1.1.1.38, 1.1.1.40, 4.1.1.3
   H+ + Oxaloacetate -> CO2 + Pyruvate  (cytosol)
   Genes: k141_121_39 or k141_178_93

15. Oxaloacetate decarboxylase sodium pump
   H+ [cytosol] + 2 Sodium [cytosol] + Oxaloacetate [cytosol] -> CO2 [cytosol] + 2 Sodium [periplasm] + Pyruvate [cytosol]
   Genes: k141_121_39

16. Alcohol dehydrogenase  reverse rxn  acetaldehyde   ethanol, EC 1.1.1.1, 1.1.1.71
   Acetaldehyde + H+ + Nicotinamide adenine dinucleotide - reduced <-> Ethanol + Nicotinamide adenine dinucleotide  (cytosol)
   Genes: k141_170_60 or k141_64_112 or k141_7_77

17. Alcohol dehydrogenase (ethanol), EC 1.1.1.1, 1.1.1.71
   Ethanol + Nicotinamide adenine dinucleotide <-> Acetaldehyde + H+ + Nicotinamide adenine dinucleotide - reduced  (cytosol)
   Genes: k141_154_184 or k141_170_60 or k141_64_112 or k141_7_77

Genes: k141_7_64, k141_154_184, k141_7_77, k141_162_14, k141_64_174, k141_127_130, k141_170_60, k141_64_112, k141_90_19, k141_80_30, k141_204_114, k141_204_115, k141_121_39, k141_178_93, k141_136_15, k141_230_10, k141_230_11, k141_184_59, k141_204_52, k141_64_173, k141_265_33

Subsystem: Pyruvate metabolism